Lactobacillus rhamnosus strain AMC143 (Tjmoutinho/Lactobacillus): Lysine biosynthesis
Organism: Lacticaseibacillus rhamnosus
8 reactions and 6 genes.
The model file names no subsystems; reactions are grouped by the subsystem or pathway that their identifiers have in BiGG, VMH, KEGG or MetaCyc, so a group may be only a fragment of its pathway.

1. Acetyl-L,L-diaminopimelate aminotransferase (rxn03086_c), EC 2.6.1.-
   2-Oxoglutarate + N-acetyl-LL-2,6-diaminopimelate <=> L-Glutamate + L-2-Acetamido-6-oxopimelate  (cytosol)
   Genes: 47715_._245_._peg_._1987 or 47715_._245_._peg_._3391

2. Acetyl-CoA:L-2,3,4,5-tetrahydrodipicolinate N2-acetyltransferase (rxn03030_c), EC 2.3.1.89
   H2O + Acetyl-CoA + tetrahydrodipicolinate <=> CoA + L-2-Acetamido-6-oxopimelate  (cytosol)
   Genes: 47715_._245_._peg_._731

3. N6-Acetyl-LL-2,6-diaminoheptanedioate amidohydrolase (rxn01972_c), EC 3.5.1.47
   H2O + N-acetyl-LL-2,6-diaminopimelate <=> Acetate + LL-2,6-Diaminopimelate  (cytosol)
   Genes: 47715_._245_._peg_._730

4. LL-2,6-Diaminoheptanedioate 2-epimerase (rxn01974_c), EC 5.1.1.7
   LL-2,6-Diaminopimelate <=> meso-2,6-Diaminopimelate  (cytosol)
   Genes: 47715_._245_._peg_._186

5. meso-2,6-diaminoheptanedioate carboxy-lyase (L-lysine-forming) (rxn00313_c), EC 4.1.1.20
   H+ + meso-2,6-Diaminopimelate <=> CO2 + L-Lysine  (cytosol)
   Genes: 47715_._245_._peg_._732

6. UDP-N-acetylmuramoyl-L-alanyl-D-glutamate:(L)-meso-2,6-diaminoheptanedioate gamma-ligase (ADP-forming) (rxn02011_c), EC 6.3.2.13
   ATP + meso-2,6-Diaminopimelate + UDP-N-acetylmuramoyl-L-alanyl-D-glutamate => ADP + Phosphate + H+ + UDP-N-acetylmuramoyl-L-alanyl-D-gamma-glutamyl-meso-2-6-diaminopimelate  (cytosol)

7. UDP-N-acetylmuramoyl-L-alanyl-D-glutamyl-meso-2,6-diaminoheptanedioate:D-alanyl-D-alanine ligase(ADP-forming) (rxn03164_c), EC 6.3.2.10, 6.3.2.15
   ATP + Ala-Ala + UDP-N-acetylmuramoyl-L-alanyl-D-gamma-glutamyl-meso-2-6-diaminopimelate => ADP + Phosphate + H+ + UDP-N-acetylmuramoyl-L-alanyl-D-glutamyl-6-carboxy-L-lysyl-D-alanyl- D-alanine  (cytosol)

8. rxn03012 (rxn03012_c), EC 3.5.99.-
   L-2-Amino-6-oxopimelate => H2O + H+ + tetrahydrodipicolinate  (cytosol)

Genes: 47715_._245_._peg_._1987, 47715_._245_._peg_._3391, 47715_._245_._peg_._731, 47715_._245_._peg_._186, 47715_._245_._peg_._730, 47715_._245_._peg_._732